A KEGG organism pathway
Organism: Prosthecochloris sp. SCSIO W1103 (Prokaryotes > Bacteria > Chlorobiota > Prosthecochloris)
The steps and any description are KEGG's general ones. This genome's genes are matched to them by orthology.
Only part of this genome's gene assignments is listed here.

[Reaction sequence 1 (genes listed for only part of it)]
1. Chorismate <=> Isochorismate. Reaction R01717.
2. Isochorismate => 2-Succinyl-5-enolpyruvyl-6-hydroxy-3-cyclohexene-1-carboxylate. Isochorismate + 2-Oxoglutarate <=> 2-Succinyl-5-enolpyruvyl-6-hydroxy-3-cyclohexene-1-carboxylate + CO2 (R08165, EC 2.2.1.9). Catalysed by 2-succinyl-5-enolpyruvyl-6-hydroxy-3-cyclohexene-1-carboxylate synthase: menD (OO005_02220).
3. 2-Succinyl-5-enolpyruvyl-6-hydroxy-3-cyclohexene-1-carboxylate => (1R,6R)-6-Hydroxy-2-succinylcyclohexa-2,4-diene-1-carboxylate. 2-Succinyl-5-enolpyruvyl-6-hydroxy-3-cyclohexene-1-carboxylate <=> (1R,6R)-6-Hydroxy-2-succinylcyclohexa-2,4-diene-1-carboxylate + Pyruvate (R08166, EC 4.2.99.20). Catalysed by 2-succinyl-6-hydroxy-2,4-cyclohexadiene-1-carboxylate synthase: menH (OO005_02215).
4. (1R,6R)-6-Hydroxy-2-succinylcyclohexa-2,4-diene-1-carboxylate => 2-Succinylbenzoate. 2-Succinylbenzoate + H2O <=> (1R,6R)-6-Hydroxy-2-succinylcyclohexa-2,4-diene-1-carboxylate (R04031, EC 4.2.1.113). Catalysed by o-succinylbenzoate synthase: menC (OO005_02205).
5. 2-Succinylbenzoate => 2-Succinylbenzoyl-CoA. ATP + 2-Succinylbenzoate + CoA <=> AMP + Diphosphate + 2-Succinylbenzoyl-CoA (R04030, EC 6.2.1.26). Catalysed by o-succinylbenzoate---CoA ligase: menE (OO005_02200).
6. 2-Succinylbenzoyl-CoA => 1,4-Dihydroxy-2-naphthoyl-CoA. 2-Succinylbenzoyl-CoA <=> 1,4-Dihydroxy-2-naphthoyl-CoA + H2O (R07263, EC 4.1.3.36). Catalysed by naphthoate synthase: menB (OO005_02210).
7. 1,4-Dihydroxy-2-naphthoyl-CoA => 1,4-Dihydroxy-2-naphthoate. 1,4-Dihydroxy-2-naphthoyl-CoA + H2O <=> 1,4-Dihydroxy-2-naphthoate + CoA (R07262, EC 3.1.2.28). Catalysed by 1,4-dihydroxy-2-naphthoyl-CoA hydrolase: OO005_07730.
8. 1,4-Dihydroxy-2-naphthoate + all-trans-Polyprenyl diphosphate => Demethylmenaquinol. Reaction R10757.
9. Demethylmenaquinol => Menaquinol. Demethylmenaquinol + S-Adenosyl-L-methionine <=> Menaquinol + S-Adenosyl-L-homocysteine (R09736, EC 2.1.1.163). Catalysed by demethylmenaquinone methyltransferase / 2-methoxy-6-polyprenyl-1,4-benzoquinol methylase: OO005_00465.

[Reaction sequence 2 (genes listed for only part of it)]
1. Malonyl-[acyl-carrier protein] => Malonyl-[acp] methyl ester. S-Adenosyl-L-methionine + Malonyl-[acyl-carrier protein] <=> S-Adenosyl-L-homocysteine + Malonyl-[acp] methyl ester (R09543, EC 2.1.1.197). Catalysed by malonyl-CoA O-methyltransferase: bioC (OO005_12540).
2. Malonyl-[acp] methyl ester => 3-Ketoglutaryl-[acp] methyl ester. Malonyl-[acp] methyl ester + Malonyl-[acyl-carrier protein] <=> 3-Ketoglutaryl-[acp] methyl ester + CO2 + Acyl-carrier protein (R10115, EC 2.3.1.179, 2.3.1.41). Catalysed by 3-oxoacyl-[acyl-carrier-protein] synthase I: OO005_12140; 3-oxoacyl-[acyl-carrier-protein] synthase II: fabF (OO005_00815).
3. 3-Ketoglutaryl-[acp] methyl ester => 3-Hydroxyglutaryl-[acp] methyl ester. 3-Ketoglutaryl-[acp] methyl ester + NADPH + H+ <=> 3-Hydroxyglutaryl-[acp] methyl ester + NADP+ (R10116, EC 1.1.1.100). Catalysed by 3-oxoacyl-[acyl-carrier protein] reductase: fabG (OO005_00825), OO005_02825.
4. 3-Hydroxyglutaryl-[acp] methyl ester => Enoylglutaryl-[acp] methyl ester. Reaction R10117.
5. Enoylglutaryl-[acp] methyl ester => Glutaryl-[acp] methyl ester. Reaction R10118.
6. Glutaryl-[acp] methyl ester => 3-Ketopimeloyl-[acp] methyl ester. Glutaryl-[acp] methyl ester + Malonyl-[acyl-carrier protein] <=> 3-Ketopimeloyl-[acp] methyl ester + CO2 + Acyl-carrier protein (R10119, EC 2.3.1.179, 2.3.1.41). Catalysed by 3-oxoacyl-[acyl-carrier-protein] synthase I: OO005_12140; 3-oxoacyl-[acyl-carrier-protein] synthase II: fabF.
7. 3-Ketopimeloyl-[acp] methyl ester => 3-Hydroxypimeloyl-[acp] methyl ester. 3-Ketopimeloyl-[acp] methyl ester + NADPH + H+ <=> 3-Hydroxypimeloyl-[acp] methyl ester + NADP+ (R10120, EC 1.1.1.100). Catalysed by 3-oxoacyl-[acyl-carrier protein] reductase: fabG, OO005_02825.
8. 3-Hydroxypimeloyl-[acp] methyl ester => Enoylpimeloyl-[acp] methyl ester. Reaction R10121.
9. Enoylpimeloyl-[acp] methyl ester => Pimeloyl-[acyl-carrier protein] methyl ester. Reaction R10122.
10. Pimeloyl-[acyl-carrier protein] methyl ester => Pimeloyl-[acyl-carrier protein]. Pimeloyl-[acyl-carrier protein] methyl ester + H2O <=> Pimeloyl-[acyl-carrier protein] + Methanol (R09725, EC 3.1.1.85). Catalysed by pimeloyl-[acyl-carrier protein] methyl ester esterase: OO005_12545.

[Reaction sequence 3]
1. Pantothenate => D-4'-Phosphopantothenate. ATP + Pantothenate <=> ADP + D-4'-Phosphopantothenate (R03018, EC 2.7.1.33). Catalysed by type III pantothenate kinase: OO005_08200.
2. D-4'-Phosphopantothenate => (R)-4'-Phosphopantothenoyl-L-cysteine. CTP + D-4'-Phosphopantothenate + L-Cysteine <=> CMP + Diphosphate + (R)-4'-Phosphopantothenoyl-L-cysteine (R04231, EC 6.3.2.5). Catalysed by phosphopantothenoylcysteine decarboxylase / phosphopantothenate---cysteine ligase: coaBC (OO005_11280).
3. (R)-4'-Phosphopantothenoyl-L-cysteine => Pantetheine 4'-phosphate. (R)-4'-Phosphopantothenoyl-L-cysteine <=> Pantetheine 4'-phosphate + CO2 (R03269, EC 4.1.1.36). Catalysed by phosphopantothenoylcysteine decarboxylase / phosphopantothenate---cysteine ligase: coaBC.
4. Pantetheine 4'-phosphate => Dephospho-CoA. ATP + Pantetheine 4'-phosphate <=> Diphosphate + Dephospho-CoA (R03035, EC 2.7.7.3). Catalysed by pantetheine-phosphate adenylyltransferase: coaD (OO005_07220).
5. Dephospho-CoA => CoA. ATP + Dephospho-CoA <=> ADP + CoA (R00130, EC 2.7.1.24). Catalysed by dephospho-CoA kinase: coaE (OO005_06335).

[Reaction sequence 4]
1. Pimeloyl-[acyl-carrier protein] => 8-Amino-7-oxononanoate. Pimeloyl-[acyl-carrier protein] + L-Alanine <=> 8-Amino-7-oxononanoate + Acyl-carrier protein + CO2 (R10124, EC 2.3.1.47). Catalysed by 8-amino-7-oxononanoate synthase: OO005_12550.
2. New starting compound: Pimeloyl-CoA => 8-Amino-7-oxononanoate. Pimeloyl-CoA + L-Alanine <=> 8-Amino-7-oxononanoate + CoA + CO2 (R03210, EC 2.3.1.47). Catalysed by 8-amino-7-oxononanoate synthase: OO005_12550.
3. 8-Amino-7-oxononanoate => 7,8-Diaminononanoate. S-Adenosyl-L-methionine + 8-Amino-7-oxononanoate <=> S-Adenosyl-4-methylthio-2-oxobutanoate + 7,8-Diaminononanoate (R03231, EC 2.6.1.62). Catalysed by adenosylmethionine---8-amino-7-oxononanoate aminotransferase: bioA (OO005_12530).
4. 7,8-Diaminononanoate => Dethiobiotin. ATP + 7,8-Diaminononanoate + CO2 <=> ADP + Orthophosphate + Dethiobiotin (R03182, EC 6.3.3.3). Catalysed by dethiobiotin synthetase: bioD (OO005_12535).
5. Dethiobiotin => Biotin. Dethiobiotin + Sulfur donor + 2 S-Adenosyl-L-methionine + 2 e- + 2 H+ <=> Biotin + 2 L-Methionine + 2 5'-Deoxyadenosine (R01078, EC 2.8.1.6). Catalysed by biotin synthase: bioB (OO005_12555).

[Reaction sequence 5 (genes listed for only part of it)]
1. IMP => N6-(1,2-Dicarboxyethyl)-AMP. Reaction R01135.
2. N6-(1,2-Dicarboxyethyl)-AMP => AMP. N6-(1,2-Dicarboxyethyl)-AMP <=> Fumarate + AMP (R01083, EC 4.3.2.2). Catalysed by adenylosuccinate lyase: purB (OO005_06860).
3. AMP => ADP. ATP + AMP <=> 2 ADP (R00127, EC 2.7.4.3). Catalysed by adenylate kinase: adk (OO005_06210).
4. ADP => ATP. Reaction R00331.

[Reaction sequence 6 (genes listed for only part of it)]
1. L-Glutamate => L-Glutamyl-tRNA(Glu). tRNA(Glu) + L-Glutamate + ATP <=> L-Glutamyl-tRNA(Glu) + Diphosphate + AMP (R05578, EC 6.1.1.17). Catalysed by glutamyl-tRNA synthetase: gltX (OO005_02665).
2. L-Glutamyl-tRNA(Glu) => (S)-4-Amino-5-oxopentanoate. L-Glutamyl-tRNA(Glu) + NADPH + H+ <=> (S)-4-Amino-5-oxopentanoate + tRNA(Glu) + NADP+ (R04109, EC 1.2.1.70). Catalysed by glutamyl-tRNA reductase: hemA (OO005_08300).
3. (S)-4-Amino-5-oxopentanoate => 5-Aminolevulinate. 5-Aminolevulinate <=> (S)-4-Amino-5-oxopentanoate (R02272, EC 5.4.3.8). Catalysed by glutamate-1-semialdehyde 2,1-aminomutase: hemL (OO005_00950).
4. 5-Aminolevulinate => Porphobilinogen. 2 5-Aminolevulinate <=> Porphobilinogen + 2 H2O (R00036, EC 4.2.1.24). Catalysed by porphobilinogen synthase: hemB (OO005_08350).
5. Porphobilinogen => Hydroxymethylbilane. 4 Porphobilinogen + H2O <=> Hydroxymethylbilane + 4 Ammonia (R00084, EC 2.5.1.61). Catalysed by hydroxymethylbilane synthase: hemC (OO005_08305).
6. Hydroxymethylbilane => Uroporphyrinogen III. Hydroxymethylbilane <=> Uroporphyrinogen III + H2O (R03165, EC 4.2.1.75). Catalysed by uroporphyrinogen III methyltransferase / synthase: cobA (OO005_03185).
7. Uroporphyrinogen III => Coproporphyrinogen III. Uroporphyrinogen III <=> Coproporphyrinogen III + 4 CO2 (R03197, EC 4.1.1.37). Catalysed by uroporphyrinogen decarboxylase: hemE (OO005_11950).
8. Coproporphyrinogen III => Protoporphyrinogen IX. Coproporphyrinogen III + 2 S-Adenosyl-L-methionine <=> Protoporphyrinogen IX + 2 CO2 + 2 L-Methionine + 2 5'-Deoxyadenosine (R06895, EC 1.3.98.3). Catalysed by oxygen-independent coproporphyrinogen III oxidase: hemN (OO005_08985).
9. Protoporphyrinogen IX => Protoporphyrin. Reaction R03222 or R09489 or R12605.
10. Protoporphyrin => Heme. Reaction R00310.

[Reaction sequence 7 (genes listed for only part of it)]
1. Sulfur-carrier protein => Adenylyl-[sulfur-carrier protein]. Reaction R07459.
2. Adenylyl-[sulfur-carrier protein] => Thiocarboxy-[sulfur-carrier protein]. Reaction R07461.
3. New starting compound: L-Tyrosine => Iminoglycine. L-Tyrosine + S-Adenosyl-L-methionine + Reduced acceptor <=> Iminoglycine + 4-Cresol + 5'-Deoxyadenosine + L-Methionine + Acceptor (R10246, EC 4.1.99.19). Catalysed by 2-iminoacetate synthase: thiH (OO005_06940).
4. 1-Deoxy-D-xylulose 5-phosphate + Iminoglycine + Thiocarboxy-[sulfur-carrier protein] => 2-[(2R,5Z)-2-Carboxy-4-methylthiazol-5(2H)-ylidene]ethyl phosphate. 1-Deoxy-D-xylulose 5-phosphate + Iminoglycine + Thiocarboxy-[sulfur-carrier protein] <=> 2-[(2R,5Z)-2-Carboxy-4-methylthiazol-5(2H)-ylidene]ethyl phosphate + Sulfur-carrier protein + 2 H2O (R10247, EC 2.8.1.10). Catalysed by thiazole synthase: OO005_06935.
5. 2-[(2R,5Z)-2-Carboxy-4-methylthiazol-5(2H)-ylidene]ethyl phosphate => 2-(2-Carboxy-4-methylthiazol-5-yl)ethyl phosphate. Reaction R09977.
6. New starting compound: Aminoimidazole ribotide => 4-Amino-2-methyl-5-(phosphooxymethyl)pyrimidine. Aminoimidazole ribotide + S-Adenosyl-L-methionine <=> 4-Amino-2-methyl-5-(phosphooxymethyl)pyrimidine + 5'-Deoxyadenosine + L-Methionine + Formate + CO (R03472, EC 4.1.99.17). Catalysed by phosphomethylpyrimidine synthase: thiC (OO005_08400).
7. 4-Amino-2-methyl-5-(phosphooxymethyl)pyrimidine => 4-Amino-5-hydroxymethyl-2-methylpyrimidine diphosphate. ATP + 4-Amino-2-methyl-5-(phosphooxymethyl)pyrimidine <=> ADP + 4-Amino-5-hydroxymethyl-2-methylpyrimidine diphosphate (R04509, EC 2.7.4.7). Catalysed by hydroxymethylpyrimidine/phosphomethylpyrimidine kinase: thiD (OO005_05355).
8. 4-Amino-5-hydroxymethyl-2-methylpyrimidine diphosphate + 2-(2-Carboxy-4-methylthiazol-5-yl)ethyl phosphate => Thiamin monophosphate. Reaction R10712.
9. Thiamin monophosphate => Thiamin diphosphate. ATP + Thiamin monophosphate <=> ADP + Thiamin diphosphate (R00617, EC 2.7.4.16). Catalysed by thiamine-monophosphate kinase: thiL (OO005_11320).

[Reaction sequence 8 (genes listed for only part of it)]
1. L-Glutamine => Carbamoyl phosphate. 2 ATP + L-Glutamine + HCO3- + H2O <=> 2 ADP + Orthophosphate + L-Glutamate + Carbamoyl phosphate (R00575, EC 6.3.5.5). Catalysed by carbamoyl-phosphate synthase large subunit: carB (OO005_09095), carB (OO005_10235); carbamoyl-phosphate synthase small subunit: carA (OO005_01235).
2. Carbamoyl phosphate => N-Carbamoyl-L-aspartate. Reaction R01397.
3. N-Carbamoyl-L-aspartate => (S)-Dihydroorotate. Reaction R01993.
4. (S)-Dihydroorotate => Orotate. (S)-Dihydroorotate + Fumarate <=> Orotate + Succinate (R01867, EC 1.3.98.1). Catalysed by dihydroorotate dehydrogenase (fumarate): OO005_12610.
5. Orotate + 5-Phospho-alpha-D-ribose 1-diphosphate => Orotidine 5'-phosphate. Orotidine 5'-phosphate + Diphosphate <=> Orotate + 5-Phospho-alpha-D-ribose 1-diphosphate (R01870, EC 2.4.2.10). Catalysed by orotate phosphoribosyltransferase: pyrE (OO005_00970).
6. Orotidine 5'-phosphate => UMP. Orotidine 5'-phosphate <=> UMP + CO2 (R00965, EC 4.1.1.23). Catalysed by orotidine-5'-phosphate decarboxylase: pyrF (OO005_00410).

[Reaction sequence 9 (genes listed for only part of it)]
1. L-Aspartate => Iminoaspartate. L-Aspartate + Oxygen <=> Iminoaspartate + Hydrogen peroxide (R00481, EC 1.4.3.16). Catalysed by L-aspartate oxidase: nadB (OO005_03375).
2. Iminoaspartate => Quinolinate. Quinolinate + 2 H2O + Orthophosphate <=> Iminoaspartate + Glycerone phosphate (R04292, EC 2.5.1.72). Catalysed by quinolinate synthase: nadA (OO005_03435), nadA (OO005_04475).
3. Quinolinate => Nicotinate D-ribonucleotide. Nicotinate D-ribonucleotide + Diphosphate + CO2 <=> Quinolinate + 5-Phospho-alpha-D-ribose 1-diphosphate (R03348, EC 2.4.2.19). Catalysed by nicotinate-nucleotide pyrophosphorylase (carboxylating): nadC (OO005_01960).
4. Nicotinate D-ribonucleotide => Deamino-NAD+. ATP + Nicotinate D-ribonucleotide <=> Diphosphate + Deamino-NAD+ (R03005, EC 2.7.7.18). Catalysed by nicotinate-nucleotide adenylyltransferase: nadD (OO005_12665).
5. Deamino-NAD+ => NAD+. Reaction R00189 or R00257.

[Reaction sequence 10 (genes listed for only part of it)]
1. L-Valine <=> 3-Methyl-2-oxobutanoic acid. L-Valine + 2-Oxoglutarate <=> 3-Methyl-2-oxobutanoic acid + L-Glutamate (R01214, EC 2.6.1.42). Catalysed by branched-chain amino acid aminotransferase: OO005_09825.
2. 3-Methyl-2-oxobutanoic acid => 2-Dehydropantoate. 5,10-Methylenetetrahydrofolate + 3-Methyl-2-oxobutanoic acid + H2O <=> Tetrahydrofolate + 2-Dehydropantoate (R01226, EC 2.1.2.11). Catalysed by 3-methyl-2-oxobutanoate hydroxymethyltransferase: panB (OO005_07815).
3. 2-Dehydropantoate => (R)-Pantoate. Reaction R02472.
4. New starting compound: L-Aspartate => beta-Alanine. L-Aspartate <=> beta-Alanine + CO2 (R00489, EC 4.1.1.11). Catalysed by aspartate 1-decarboxylase: OO005_11100.
5. (R)-Pantoate + beta-Alanine => Pantothenate. ATP + (R)-Pantoate + beta-Alanine <=> AMP + Diphosphate + Pantothenate (R02473, EC 6.3.2.1). Catalysed by pantoate--beta-alanine ligase: panC (OO005_10115).

[Reaction sequence 11 (genes listed for only part of it)]
1. Tetrahydrofolate => 5,10-Methylenetetrahydrofolate. 5,10-Methylenetetrahydrofolate + Glycine + H2O <=> Tetrahydrofolate + L-Serine (R00945, EC 2.1.2.1). Catalysed by glycine hydroxymethyltransferase: OO005_09085.
2. 5,10-Methylenetetrahydrofolate <=> 5,10-Methenyltetrahydrofolate. 5,10-Methylenetetrahydrofolate + NADP+ <=> 5,10-Methenyltetrahydrofolate + NADPH (R01220, EC 1.5.1.5). Catalysed by methylenetetrahydrofolate dehydrogenase (NADP+) / methenyltetrahydrofolate cyclohydrolase: folD (OO005_06270).
3. 5,10-Methenyltetrahydrofolate <=> 10-Formyltetrahydrofolate. 5,10-Methenyltetrahydrofolate + H2O <=> 10-Formyltetrahydrofolate + H+ (R01655, EC 3.5.4.9). Catalysed by methylenetetrahydrofolate dehydrogenase (NADP+) / methenyltetrahydrofolate cyclohydrolase: folD.
4. 10-Formyltetrahydrofolate => Tetrahydrofolate. Reaction R00943.

[Reaction sequence 12 (genes listed for only part of it)]
1. Octanoyl-[acp] => [Lipoyl-carrier protein E2]-N6-octanoyl-L-lysine. Reaction R12427.
2. [Lipoyl-carrier protein E2]-N6-octanoyl-L-lysine => Enzyme N6-(dihydrolipoyl)lysine. [Lipoyl-carrier protein E2]-N6-octanoyl-L-lysine + [Fe-S] cluster scaffold protein carrying a [4Fe-4S]2+ cluster + 2 S-Adenosyl-L-methionine + 2 Reduced [2Fe-2S] ferredoxin + 8 H+ <=> Enzyme N6-(dihydrolipoyl)lysine + [Fe-S] cluster scaffold protein + 2 Hydrogen sulfide + 4 Fe2+ + 2 L-Methionine + 2 5'-Deoxyadenosine + 2 Oxidized [2Fe-2S] ferredoxin (R12423, EC 2.8.1.8). Catalysed by lipoyl synthase: lipA (OO005_05850).
3. From the substrate of step 1: Octanoyl-[acp] => [Glycine cleavage system H]-N6-octanoyl-L-lysine. Reaction R12428.
4. [Glycine cleavage system H]-N6-octanoyl-L-lysine => Dihydrolipoylprotein. [Glycine cleavage system H]-N6-octanoyl-L-lysine + [Fe-S] cluster scaffold protein carrying a [4Fe-4S]2+ cluster + 2 S-Adenosyl-L-methionine + 2 Reduced [2Fe-2S] ferredoxin + 8 H+ <=> Dihydrolipoylprotein + [Fe-S] cluster scaffold protein + 2 Hydrogen sulfide + 4 Fe2+ + 2 L-Methionine + 2 5'-Deoxyadenosine + 2 Oxidized [2Fe-2S] ferredoxin (R12424, EC 2.8.1.8). Catalysed by lipoyl synthase: lipA.

[Further reactions]
* Uroporphyrinogen III => Precorrin 2. 2 S-Adenosyl-L-methionine + Uroporphyrinogen III <=> 2 S-Adenosyl-L-homocysteine + Precorrin 2 (R03194, EC 2.1.1.107). Catalysed by uroporphyrin-III C-methyltransferase: cobA (OO005_06750); uroporphyrinogen III methyltransferase / synthase: cobA.
* Cobalt-sirohydrochlorin => Cobalt-factor III. Cobalt-sirohydrochlorin + S-Adenosyl-L-methionine <=> Cobalt-factor III + S-Adenosyl-L-homocysteine (R05808, EC 2.1.1.151). Catalysed by precorrin-2/cobalt-factor-2 C20-methyltransferase: cobI (OO005_06830).
* Cobalt-precorrin 5B => Cobalt-precorrin 6. Cobalt-precorrin 5B + S-Adenosyl-L-methionine <=> Cobalt-precorrin 6 + S-Adenosyl-L-homocysteine (R07773, EC 2.1.1.195). Catalysed by cobalt-precorrin-5B (C1)-methyltransferase: cbiD (OO005_06805).
* Cobalt-precorrin 6 => Cobalt-dihydro-precorrin 6. Cobalt-precorrin 6 + NADH + H+ <=> Cobalt-dihydro-precorrin 6 + NAD+ (R05812, EC 1.3.1.106). Catalysed by precorrin-6A/cobalt-precorrin-6A reductase: cobK (OO005_06810).
* Cobalt-dihydro-precorrin 6 => Cobalt-precorrin 7. Cobalt-dihydro-precorrin 6 + S-Adenosyl-L-methionine <=> Cobalt-precorrin 7 + S-Adenosyl-L-homocysteine + CO2 (R07774, EC 2.1.1.196). Catalysed by precorrin-6B C5,15-methyltransferase / cobalt-precorrin-6B C5,C15-methyltransferase: cbiE (OO005_06820).
* Cobalt-precorrin 7 => Cobalt-precorrin 8. Cobalt-precorrin 7 + S-Adenosyl-L-methionine <=> Cobalt-precorrin 8 + S-Adenosyl-L-homocysteine (R07775, EC 2.1.1.289). Catalysed by precorrin-6B C5,15-methyltransferase / cobalt-precorrin-6B C5,C15-methyltransferase: cbiE.
* Cobyrinate => Cob(II)yrinate a,c diamide. Cobyrinate + 2 L-Glutamine + 2 ATP + 2 H2O <=> Cob(II)yrinate a,c diamide + 2 L-Glutamate + 2 ADP + 2 Orthophosphate (R05815, EC 6.3.5.11). Catalysed by cobyrinic acid a,c-diamide synthase: cobB (OO005_03105), OO005_06745.
* Precorrin 2 => Precorrin 3A. S-Adenosyl-L-methionine + Precorrin 2 <=> S-Adenosyl-L-homocysteine + Precorrin 3A + H+ (R03948, EC 2.1.1.130). Catalysed by precorrin-2/cobalt-factor-2 C20-methyltransferase: cobI.
* Precorrin 6X => Precorrin 6Y. Precorrin 6Y + NADP+ <=> Precorrin 6X + NADPH + H+ (R05150, EC 1.3.1.54). Catalysed by precorrin-6A/cobalt-precorrin-6A reductase: cobK.
* Precorrin 6Y => Precorrin 8X. 2 S-Adenosyl-L-methionine + Precorrin 6Y <=> 2 S-Adenosyl-L-homocysteine + Precorrin 8X + CO2 (R05149, EC 2.1.1.132). Catalysed by precorrin-6B C5,15-methyltransferase / cobalt-precorrin-6B C5,C15-methyltransferase: cbiE.
* Hydrogenobyrinate => Hydrogenobyrinate a,c diamide. Hydrogenobyrinate + 2 L-Glutamine + 2 ATP + 2 H2O <=> Hydrogenobyrinate a,c diamide + 2 Orthophosphate + 2 L-Glutamate + 2 ADP (R05224, EC 6.3.5.9). Catalysed by cobyrinic acid a,c-diamide synthase: cobB, OO005_06745.
* Hydrogenobyrinate a,c diamide => Cob(II)yrinate a,c diamide. Hydrogenobyrinate a,c diamide + Cobalt ion + ATP + H2O <=> Cob(II)yrinate a,c diamide + Orthophosphate + ADP + H+ (R05227, EC 6.6.1.2). Catalysed by cobaltochelatase CobN: OO005_06640.
* GTP => 2,5-Diamino-6-(5-phospho-D-ribosylamino)pyrimidin-4(3H)-one. GTP + 4 H2O <=> Formate + 2,5-Diamino-6-(5-phospho-D-ribosylamino)pyrimidin-4(3H)-one + 2 Orthophosphate (R00425, EC 3.5.4.25). Catalysed by 3,4-dihydroxy 2-butanone 4-phosphate synthase / GTP cyclohydrolase II: OO005_09090.
* 2,5-Diamino-6-(5-phospho-D-ribosylamino)pyrimidin-4(3H)-one => 5-Amino-6-(5'-phosphoribosylamino)uracil. 2,5-Diamino-6-(5-phospho-D-ribosylamino)pyrimidin-4(3H)-one + H2O <=> 5-Amino-6-(5'-phosphoribosylamino)uracil + Ammonia (R03459, EC 3.5.4.26). Catalysed by diaminohydroxyphosphoribosylaminopyrimidine deaminase / 5-amino-6-(5-phosphoribosylamino)uracil reductase: ribD (OO005_04450).
* 5-Amino-6-(5'-phosphoribosylamino)uracil => 5-Amino-6-(5'-phospho-D-ribitylamino)uracil. 5-Amino-6-(5'-phospho-D-ribitylamino)uracil + NADP+ <=> 5-Amino-6-(5'-phosphoribosylamino)uracil + NADPH + H+ (R03458, EC 1.1.1.193). Catalysed by diaminohydroxyphosphoribosylaminopyrimidine deaminase / 5-amino-6-(5-phosphoribosylamino)uracil reductase: ribD.
* D-Ribulose 5-phosphate => L-3,4-Dihydroxybutan-2-one 4-phosphate. D-Ribulose 5-phosphate <=> L-3,4-Dihydroxybutan-2-one 4-phosphate + Formate (R07281, EC 4.1.99.12). Catalysed by 3,4-dihydroxy 2-butanone 4-phosphate synthase: ribB (OO005_02985); 3,4-dihydroxy 2-butanone 4-phosphate synthase / GTP cyclohydrolase II: OO005_09090.
* 5-Amino-6-(1-D-ribitylamino)uracil + L-3,4-Dihydroxybutan-2-one 4-phosphate => 6,7-Dimethyl-8-(D-ribityl)lumazine. 5-Amino-6-(1-D-ribitylamino)uracil + L-3,4-Dihydroxybutan-2-one 4-phosphate <=> 6,7-Dimethyl-8-(D-ribityl)lumazine + 2 H2O + Orthophosphate (R04457, EC 2.5.1.78). Catalysed by 6,7-dimethyl-8-ribityllumazine synthase: ribE (OO005_11930).
* Riboflavin => FMN. ATP + Riboflavin <=> ADP + FMN (R00549, EC 2.7.1.26). Catalysed by riboflavin kinase / FMN adenylyltransferase: OO005_11140.
* FMN => FAD. ATP + FMN <=> Diphosphate + FAD (R00161, EC 2.7.7.2). Catalysed by riboflavin kinase / FMN adenylyltransferase: OO005_11140.
* 2-Methoxy-6-all-trans-polyprenyl-1,4-benzoquinol => 5-Methoxy-2-methyl-3-(all-trans-polyprenyl)benzene-1,4-diol. S-Adenosyl-L-methionine + 2-Methoxy-6-all-trans-polyprenyl-1,4-benzoquinol <=> S-Adenosyl-L-homocysteine + 5-Methoxy-2-methyl-3-(all-trans-polyprenyl)benzene-1,4-diol (R09737, EC 2.1.1.201). Catalysed by demethylmenaquinone methyltransferase / 2-methoxy-6-polyprenyl-1,4-benzoquinol methylase: OO005_00465.
* Adenosyl cobyrinate hexaamide => Adenosyl cobinamide. ATP + Adenosyl cobyrinate hexaamide + (R)-1-Aminopropan-2-ol <=> ADP + Orthophosphate + Adenosyl cobinamide (R07302, EC 6.3.1.10). Catalysed by adenosylcobinamide-phosphate synthase: cbiB (OO005_06610).
* Adenosyl cobinamide => Adenosyl cobinamide phosphate. Adenosyl cobinamide + ATP <=> Adenosyl cobinamide phosphate + ADP (R05221, EC 2.7.1.156). Catalysed by adenosylcobinamide kinase / adenosylcobinamide-phosphate guanylyltransferase: cobU (OO005_06505).
* Adenosyl cobinamide => Adenosyl cobinamide phosphate. Adenosyl cobinamide + GTP <=> Adenosyl cobinamide phosphate + GDP (R06558, EC 2.7.1.156). Catalysed by adenosylcobinamide kinase / adenosylcobinamide-phosphate guanylyltransferase: cobU.
* Adenosyl cobyrinate hexaamide => Adenosyl cobinamide phosphate. Adenosyl cobyrinate hexaamide + D-1-Aminopropan-2-ol O-phosphate + ATP <=> Adenosyl cobinamide phosphate + ADP + Orthophosphate (R06529, EC 6.3.1.10). Catalysed by adenosylcobinamide-phosphate synthase: cbiB.
* Adenosyl cobinamide phosphate => Adenosine-GDP-cobinamide. Adenosyl cobinamide phosphate + GTP <=> Adenosine-GDP-cobinamide + Diphosphate (R05222, EC 2.7.7.62). Catalysed by adenosylcobinamide kinase / adenosylcobinamide-phosphate guanylyltransferase: cobU.
* Dimethylbenzimidazole => N1-(5-Phospho-alpha-D-ribosyl)-5,6-dimethylbenzimidazole. Nicotinate D-ribonucleotide + Dimethylbenzimidazole <=> Nicotinate + N1-(5-Phospho-alpha-D-ribosyl)-5,6-dimethylbenzimidazole + H+ (R04148, EC 2.4.2.21). Catalysed by nicotinate-nucleotide--dimethylbenzimidazole phosphoribosyltransferase: cobT (OO005_06500).
* 7,8-Dihydroneopterin => 6-(Hydroxymethyl)-7,8-dihydropterin. 7,8-Dihydroneopterin <=> Glycolaldehyde + 6-(Hydroxymethyl)-7,8-dihydropterin (R03504, EC 4.1.2.25). Catalysed by 7,8-dihydroneopterin aldolase/epimerase/oxygenase: folB (OO005_01955).
* 6-(Hydroxymethyl)-7,8-dihydropterin => Dihydropteroate. 6-(Hydroxymethyl)-7,8-dihydropterin + 4-Aminobenzoate <=> Dihydropteroate + H2O (R03066, EC 2.5.1.15). Catalysed by dihydropteroate synthase: folP (OO005_10430).
* 6-Hydroxymethyl-7,8-dihydropterin diphosphate => Dihydropteroate. 6-Hydroxymethyl-7,8-dihydropterin diphosphate + 4-Aminobenzoate <=> Diphosphate + Dihydropteroate (R03067, EC 2.5.1.15). Catalysed by dihydropteroate synthase: folP.
* Dihydropteroate => Dihydrofolate. ATP + Dihydropteroate + L-Glutamate <=> ADP + Orthophosphate + Dihydrofolate (R02237, EC 6.3.2.12, 6.3.2.17). Catalysed by dihydrofolate synthase / folylpolyglutamate synthase: OO005_11040.
* 2-Oxo-3-hydroxy-4-phosphobutanoate <=> O-Phospho-4-hydroxy-L-threonine. O-Phospho-4-hydroxy-L-threonine + 2-Oxoglutarate <=> 2-Oxo-3-hydroxy-4-phosphobutanoate + L-Glutamate (R05085, EC 2.6.1.52). Catalysed by phosphoserine aminotransferase: serC (OO005_04725), serC (OO005_04975).
* O-Phospho-4-hydroxy-L-threonine => 2-Amino-3-oxo-4-phosphonooxybutyrate. O-Phospho-4-hydroxy-L-threonine + NAD+ <=> 2-Amino-3-oxo-4-phosphonooxybutyrate + NADH + H+ (R05681, EC 1.1.1.262). Catalysed by 4-hydroxythreonine-4-phosphate dehydrogenase: pdxA (OO005_09580).
* 2-Amino-3-oxo-4-phosphonooxybutyrate => 3-Amino-2-oxopropyl phosphate. 2-Amino-3-oxo-4-phosphonooxybutyrate <=> 3-Amino-2-oxopropyl phosphate + CO2 (R07406, EC 1.1.1.262). Catalysed by 4-hydroxythreonine-4-phosphate dehydrogenase: pdxA.
* Thiamin monophosphate => Thiamine. Thiamin monophosphate + H2O <=> Thiamine + Orthophosphate (R02135, EC 3.1.3.1). Catalysed by alkaline phosphatase: OO005_10370, OO005_12615.
* GTP => (8S)-3',8-Cyclo-7,8-dihydroguanosine 5'-triphosphate. GTP + S-Adenosyl-L-methionine + Reduced acceptor <=> (8S)-3',8-Cyclo-7,8-dihydroguanosine 5'-triphosphate + 5'-Deoxyadenosine + L-Methionine + Acceptor (R09394, EC 4.1.99.22). Catalysed by GTP 3',8-cyclase: moaA (OO005_01160).
* Precursor Z => Molybdopterin. Precursor Z + 2 Thiocarboxy-[sulfur-carrier protein] <=> Molybdopterin + 2 Sulfur-carrier protein (R09395, EC 2.8.1.12). Catalysed by molybdopterin synthase catalytic subunit: OO005_01180.
* Adenylated molybdopterin => Molybdoenzyme molybdenum cofactor. Adenylated molybdopterin + Molybdate <=> Molybdoenzyme molybdenum cofactor + AMP + H2O (R09735, EC 2.10.1.1). Catalysed by molybdopterin molybdotransferase: OO005_01170.
* 3-Aminopropanal => beta-Alanine. 3-Aminopropanal + NAD+ + H2O <=> beta-Alanine + NADH + H+ (R00904, EC 1.2.1.3). Catalysed by aldehyde dehydrogenase (NAD+): OO005_10880.
* 8-Amino-7-(carboxyamino)nonanoate => Dethiobiotin. 8-Amino-7-(carboxyamino)nonanoate + ATP <=> Dethiobiotin + ADP + Orthophosphate (R12934, EC 6.3.3.3). Catalysed by dethiobiotin synthetase: bioD.
* UMP <=> UDP. ATP + UMP <=> ADP + UDP (R00158, EC 2.7.4.22). Catalysed by uridylate kinase: pyrH (OO005_02555).
* 7,8-Dihydroneopterin 3'-triphosphate => 7,8-Dihydroneopterin. 7,8-Dihydroneopterin 3'-triphosphate + 3 H2O <=> 7,8-Dihydroneopterin + 3 Orthophosphate (R04620, EC 3.1.3.1). Catalysed by alkaline phosphatase: OO005_10370, OO005_12615.
* Chorismate => 4-Amino-4-deoxychorismate. Chorismate + L-Glutamine <=> 4-Amino-4-deoxychorismate + L-Glutamate (R01716, EC 2.6.1.85). Catalysed by para-aminobenzoate synthetase / 4-amino-4-deoxychorismate lyase: pabB (OO005_10465).
* 4-Amino-4-deoxychorismate => 4-Aminobenzoate. 4-Amino-4-deoxychorismate <=> 4-Aminobenzoate + Pyruvate (R05553, EC 4.1.3.38). Catalysed by para-aminobenzoate synthetase / 4-amino-4-deoxychorismate lyase: pabB.
* GTP => 7,8-Dihydroneopterin 3'-triphosphate. GTP + H2O <=> 7,8-Dihydroneopterin 3'-triphosphate + Formate (R00424, EC 3.5.4.16). Catalysed by GTP cyclohydrolase IA: folE (OO005_04630).
* 7,8-Dihydroneopterin 3'-triphosphate => 6-Pyruvoyltetrahydropterin. 7,8-Dihydroneopterin 3'-triphosphate <=> 6-Pyruvoyltetrahydropterin + Triphosphate (R04286, EC 4.2.3.12). Catalysed by 6-pyruvoyltetrahydropterin/6-carboxytetrahydropterin synthase: OO005_04635, OO005_08375.
* 6-Pyruvoyltetrahydropterin => L-threo-Tetrahydrobiopterin. L-threo-Tetrahydrobiopterin + 2 NADP+ <=> 6-Pyruvoyltetrahydropterin + 2 NADPH + 2 H+ (R09990, EC 1.1.1.325). Catalysed by sepiapterin reductase: OO005_08655.
* Tetrahydrofolate <=> THF-L-glutamate. ATP + Tetrahydrofolate + L-Glutamate <=> ADP + Orthophosphate + THF-L-glutamate (R00942, EC 6.3.2.17). Catalysed by dihydrofolate synthase / folylpolyglutamate synthase: OO005_11040.
* 4-Amino-5-hydroxymethyl-2-methylpyrimidine => 4-Amino-2-methyl-5-(phosphooxymethyl)pyrimidine. ATP + 4-Amino-5-hydroxymethyl-2-methylpyrimidine <=> ADP + 4-Amino-2-methyl-5-(phosphooxymethyl)pyrimidine (R03471, EC 2.7.1.49). Catalysed by hydroxymethylpyrimidine/phosphomethylpyrimidine kinase: thiD.
* Enzyme N6-(dihydrolipoyl)lysine <=> Enzyme N6-(lipoyl)lysine. Enzyme N6-(dihydrolipoyl)lysine + NAD+ <=> Enzyme N6-(lipoyl)lysine + NADH + H+ (R07618, EC 1.8.1.4). Catalysed by dihydrolipoyl dehydrogenase: lpdA (OO005_07615).
* L-Methionine => S-Adenosyl-L-methionine. Orthophosphate + Diphosphate + S-Adenosyl-L-methionine <=> ATP + L-Methionine + H2O (R00177, EC 2.5.1.6). Catalysed by S-adenosylmethionine synthetase: OO005_03295, metK (OO005_04325).
* THF-polyglutamate <=> THF-polyglutamate. ATP + THF-polyglutamate(n) + L-Glutamate <=> ADP + Orthophosphate + THF-polyglutamate(n+1) (R04241, EC 6.3.2.17). Catalysed by dihydrofolate synthase / folylpolyglutamate synthase: OO005_11040.

[Other genes on the map]
* folK (OO005_01950): 2-amino-4-hydroxy-6-hydroxymethyldihydropteridine diphosphokinase [K00950; EC 2.7.6.3]

The pathway described above: Biosynthesis of cofactors - Prosthecochloris sp. SCSIO W1103
KEGG pathway proi01240
Class: Pathway map

[Modules complete in this genome]
* Adenine ribonucleotide biosynthesis, IMP => ADP,ATP (M00049)
* Menaquinone biosynthesis, chorismate (+ polyprenyl-PP) => menaquinol (M00116)
* Coenzyme A biosynthesis, pantothenate => CoA (M00120)
* Biotin biosynthesis, pimeloyl-ACP/CoA => biotin (M00123)
* Pimeloyl-ACP biosynthesis, BioC-BioH pathway, malonyl-ACP => pimeloyl-ACP (M00572)
* L-threo-Tetrahydrobiopterin biosynthesis, GTP => L-threo-BH4 (M00843)
